Cardiolipin Biosynthesis CL(a-13:0/i-12:0/i-19:0/18:2(9Z,11Z))[rac] (SMP0375715, PW381649)

Organism: Homo sapiens
Category: Metabolite Pathway / Metabolic

Summary:
Cardiolipin (CL) is an important component of the inner mitochondrial membrane where it constitutes about 20% of the total lipid composition. It is essential for the optimal function of numerous enzymes that are involved in mitochondrial energy metabolism (Wikipedia). Cardiolipin biosynthesis occurs mainly in the mitochondria, but there also exists an alternative synthesis route for CDP-diacylglycerol that takes place in the endoplasmic reticulum. This second route may supplement this pathway. All membrane-localized enzymes are coloured dark green in the image. First, dihydroxyacetone phosphate (or glycerone phosphate) from glycolysis is used by the cytosolic enzyme glycerol-3-phosphate dehydrogenase [NAD(+)] to synthesize sn-glycerol 3-phosphate. Second, the mitochondrial outer membrane enzyme glycerol-3-phosphate acyltransferase esterifies an acyl-group to the sn-1 position of sn-glycerol 3-phosphate to form 1-acyl-sn-glycerol 3-phosphate (lysophosphatidic acid or LPA). Third, the enzyme 1-acyl-sn-glycerol-3-phosphate acyltransferase converts LPA into phosphatidic acid (PA or 1,2-diacyl-sn-glycerol 3-phosphate) by esterifying an acyl-group to the sn-2 position of the glycerol backbone. PA is then transferred to the inner mitochondrial membrane to continue cardiolipin synthesis. Fourth, magnesium-dependent phosphatidate cytidylyltransferase catalyzes the conversion of PA into CDP-diacylglycerol. Fifth, CDP-diacylglycerol--glycerol-3-phosphate 3-phosphatidyltransferase synthesizes phosphatidylglycerophosphate (PGP). Sixth, phosphatidylglycerophosphatase and protein-tyrosine phosphatase dephosphorylates PGP to form phosphatidylglycerol (PG). Last, cardiolipin synthase catalyzes the synthesis of cardiolipin by transferring a phosphatidyl group from a second CDP-diacylglycerol to PG. It requires a divalent metal cation cofactor.

Proteins:
Glycerol-3-phosphate dehydrogenase [NAD(+)], cytoplasmic (GPD1, P21695); 1-Acyl-sn-glycerol-3-phosphate acyltransferase epsilon (AGPAT5, Q9NUQ2); Phosphatidate cytidylyltransferase 2 (CDS2, O95674); CDP-diacylglycerol--glycerol-3-phosphate 3-phosphatidyltransferase, mitochondrial (PGS1, Q32NB8); Phosphatidylglycerophosphatase and protein-tyrosine phosphatase 1 (PTPMT1, Q8WUK0); Cardiolipin synthase (CRLS1, Q9UJA2); Glycerol-3-phosphate acyltransferase

Genes in the diagram:
GPAM

Metabolites:
Anteisotridecanoyl-CoA; CDP-DG(a-13:0/i-12:0); CDP-DG(i-19:0/18:2(9Z,11Z)); Coenzyme A; Cytidine monophosphate; Cytidine triphosphate; Dihydroxyacetone phosphate; Glycerol 3-phosphate; Hydrogen Ion; Isododecanoyl-CoA; LysoPA(a-13:0/0:0); NAD; NADH; PA(a-13:0/i-12:0); PG(16:0/16:0); PGP(a-13:0/i-12:0); Phosphate; Pyrophosphate; Water

Reactions among these elements:
1. Dihydroxyacetone phosphate + NADH => Glycerol 3-phosphate + NAD; catalysed by Glycerol-3-phosphate dehydrogenase [NAD(+)], cytoplasmic (GPD1)
2. Anteisotridecanoyl-CoA + Glycerol 3-phosphate => Coenzyme A + LysoPA(a-13:0/0:0); catalysed by Glycerol-3-phosphate acyltransferase (GPAM)
3. LysoPA(a-13:0/0:0) + Isododecanoyl-CoA => PA(a-13:0/i-12:0) + Coenzyme A; catalysed by 1-Acyl-sn-glycerol-3-phosphate acyltransferase epsilon (AGPAT5)
4. Cytidine triphosphate + PA(a-13:0/i-12:0) => Pyrophosphate + CDP-DG(a-13:0/i-12:0); catalysed by Phosphatidate cytidylyltransferase 2 (CDS2)
5. CDP-DG(a-13:0/i-12:0) + Glycerol 3-phosphate => PGP(a-13:0/i-12:0) + Cytidine monophosphate; catalysed by CDP-diacylglycerol--glycerol-3-phosphate 3-phosphatidyltransferase, mitochondrial (PGS1)

References:
PMID 16678169, PMID 21173190, PMID 22409430, PMID 18238778, PMID 24549054, PMID 7772607, PMID 14702039, PMID 17974005